A KEGG organism pathway
Organism: Pasteurella multocida subsp. multocida 3480 (Prokaryotes > Bacteria > other Gammaproteobacteria > Pasteurella)
Genes are placed on KEGG's reference pathway by orthology. The organism may not use every step.

## Reactions
* Succinate + Quinone => Fumarate + Hydroquinone. Quinone + Succinate <=> Hydroquinone + Fumarate (R02164, EC 1.3.5.1). Catalysed by succinate dehydrogenase flavoprotein subunit: NT08PM_1131; succinate dehydrogenase iron-sulfur subunit: NT08PM_1132; succinate dehydrogenase subunit C: NT08PM_1133; succinate dehydrogenase subunit D: NT08PM_1134.

## Other genes on the map
* NT08PM_0257: cytochrome D ubiquinol oxidase subunit I [K00425; EC 7.1.1.7]
* NT08PM_0258: cytochrome D ubiquinol oxidase, subunit II [K00426; EC 7.1.1.7]
* NT08PM_1811: ATP synthase F1, alpha subunit [K02111; EC 7.1.2.2, 7.2.2.1]
* NT08PM_1813: ATP synthase F1, beta subunit [K02112; EC 7.1.2.2, 7.2.2.1]
* NT08PM_1812: ATP synthase F1, gamma subunit [K02115]
* NT08PM_1810: ATP synthase F1, delta subunit [K02113]
* NT08PM_1814: ATP synthase F1, epsilon subunit [K02114]
* NT08PM_1807: ATP synthase F0, A subunit [K02108]
* NT08PM_1809: ATP synthase F0, B subunit [K02109]
* NT08PM_1808: ATP synthase C chain [K02110]
* NT08PM_2276: inorganic pyrophosphatase [K01507; EC 3.6.1.1]

The pathway described above: Oxidative phosphorylation - Pasteurella multocida subsp. multocida 3480
KEGG pathway pul00190
Class: Metabolism > Energy metabolism

## Modules complete in this genome
* Fumarate reductase, prokaryotes (M00150)
* F-type ATPase, prokaryotes and chloroplasts (M00157)
